One subsystem of GCF_027691005.1 (pascalaldo/bigg_models_data), a genome-scale metabolic model of an organism or community that the file does not name: 3 reactions and 3 genes.
The model file names no subsystems; reactions are grouped by the subsystem or pathway that their identifiers have in BiGG, VMH, KEGG or MetaCyc, so a group may be only a fragment of its pathway.

- H2O + 1D-myo-Inositol 1-phosphate => Myo-Inositol + Phosphate in the cytosol. Myo-inositol 1-phosphatase, encoded by CLOINNGCF_027691005_11610.
- N-Acetyl-D-glucosamine 1-phosphate + UTP + H+ => Diphosphate + UDP-N-acetyl-D-glucosamine in the cytosol. UDP-N-acetylglucosamine diphosphorylase, encoded by CLOINNGCF_027691005_06775.
- Phosphoenolpyruvate + UDP-N-acetyl-D-glucosamine => Phosphate + UDP-N-acetyl-3-O-(1-carboxyvinyl)-D-glucosamine in the cytosol. UDP-N-acetylglucosamine 1-carboxyvinyltransferase, encoded by CLOINNGCF_027691005_15390.

Subsystem: Cell Wall/Membrane/Envelope Metabolism